One subsystem of iAB965 (AJBones/PhD-Models), a genome-scale metabolic model of an organism or community that the file does not name: 11 reactions.

reaction | equation | compartment | EC | gene rule | PMID
ATP maintenance requirement | ATP + H2O => ADP + H+ + Phosphate | cytoplasm | 3.6.1.15, 3.6.1.3, 3.6.1.5 | - | -
carbohydrate synthesis for biomass | 2.057 UDPglucose + 4.114 UDPgalactose => N/A + 6.171 UDP | cytoplasm | - | - | -
biomass synthesis | 40 ATP + 0.0432 N/A + 0.026 N/A + 40 H2O + 0.1008 N/A + 0.076 N/A + 0.5284 N/A + 0.0655 N/A + 0.1106 N/A + 0.0495 N/A => 40 ADP + 40 Phosphate | cytoplasm | - | - | -
DNA synthesis for biomass | 4.394 ATP + 1.12 dATP + 0.516 dCTP + 0.516 dGTP + 1.12 dTTP + 4.394 H2O => 4.394 ADP + N/A + 4.394 Phosphate + 3.242 Diphosphate | cytoplasm | - | - | -
peptidoglycan synthesis for biomass | 1.108 meso-2,6-Diaminoheptanedioate + 1.108 L-Alanine + 1.108 D-Alanyl-D-alanine + 4.432 ATP + 1.108 L-Glutamate + 4.432 H2O + 1.066 UDP-N-acetyl-D-glucosamine + 1.066 UDP-N-acetylmuramate => 4.432 ADP + 1.108 D-Alanine + N/A + 4.432 Phosphate + 1.108 UDP + 1.108 UMP | cytoplasm | - | - | -
phospholipid synthesis for biomass | 0.271 Phosphatidylethanolamine + 0.342 Phosphatidylglycerol + 0.784 N/A => N/A | cytoplasm | - | - | -
N/A | 12 H+ + H2O + 12 Phosphatidylglycerol => 12 1,2-Diacyl-sn-glycerol + (Glycerophosphate)n | cytoplasm | - | - | -
techoic acid synthesis for biomass | 0.129 ATP + 0.129 H2O + 0.129 L-Lysine + 0.518 (Glycerophosphate)n + 0.129 UDP-N-acetyl-D-glucosamine => 0.129 ADP + 0.129 Phosphate + N/A + 0.129 UDP | cytoplasm | - | - | -
protein synthesis for biomass | 0.808 L-Alanine + 0.209 L-Arginine + 0.572 L-Asparagine + 0.494 L-Aspartate + 39.95 ATP + 0.115 L-Cysteine + 0.188 L-Glutamine + 0.578 L-Glutamate + 1.127 Glycine + 39.95 H2O + 0.098 L-Histidine + 0.877 L-Isoleucine + 0.79 L-Leucine + 0.685 L-Lysine + 0.197 L-Methionine + 0.295 L-Phenylalanine + 0.282 L-Proline + 0.763 L-Serine + 0.492 L-Threonine + 0.04 L-Tryptophan + 0.25 L-Tyrosine + 0.633 L-Valine => 39.95 ADP + 39.95 Phosphate + N/A | cytoplasm | - | - | -
RNA synthesis for biomass | 2.419 ATP + 0.387 CTP + 0.562 GTP + 1.25 H2O + 0.991 UTP => 1.25 ADP + 1.25 Phosphate + 3.109 Diphosphate + N/A | cytoplasm | - | - | -
trace metabolite synthesis for biomass | 0.217 CoA + 0.212 FAD + 0.365 FMN + 0.251 NAD+ + 0.224 NADP+ + 0.374 5,6,7,8-Tetrahydrofolate => N/A | cytoplasm | - | - | -

Subsystem: Biomass Synthesis